Cysteine and methionine metabolism in Levilactobacillus brevis
Subsystem of Lactobacillus brevis strain 100D8 (Tjmoutinho/Lactobacillus), a genome-scale metabolic model of Levilactobacillus brevis. It holds 5 reactions and 5 genes.
The model file names no subsystems; reactions are grouped by the subsystem or pathway that their identifiers have in BiGG, VMH, KEGG or MetaCyc, so a group may be only a fragment of its pathway.

1. Methylthioadenosine methylthioribohydrolase (rxn01021_c), EC 3.2.2.16, 3.2.2.9
   H2O + 5-Methylthioadenosine <=> Adenine + 5-Methylthio-D-ribose  (cytosol)
   Genes: 1580__SBML_DOTySBML_DOT__peg_._2216 and 1580__SBML_DOTySBML_DOT__peg_._2216

2. S-Adenosyl-L-homocysteine homocysteinylribohydrolase (rxn00143_c), EC 3.2.2.9
   H2O + S-Adenosyl-homocysteine <=> Adenine + S-Ribosylhomocysteine  (cytosol)
   Genes: 1580__SBML_DOTySBML_DOT__peg_._2216 and 1580__SBML_DOTySBML_DOT__peg_._2216

3. ATP:L-methionine S-adenosyltransferase (rxn00126_c), EC 2.5.1.6
   H2O + ATP + L-Methionine => Phosphate + PPi + S-Adenosyl-L-methionine + H+  (cytosol)
   Genes: 1580__SBML_DOTySBML_DOT__peg_._42

4. 3-Mercaptolactate:NAD+ oxidoreductase (rxn02228_c), EC 1.1.1.27
   NAD + 3-Mercaptolactate <=> NADH + H+ + Mercaptopyruvate  (cytosol)
   Genes: 1580__SBML_DOTySBML_DOT__peg_._1373 or 1580__SBML_DOTySBML_DOT__peg_._2182

5. S-Adenosyl-L-homocysteine hydrolase (rxn00141_c), EC 3.3.1.1
   H2O + S-Adenosyl-homocysteine <=> Homocysteine + Adenosine  (cytosol)
   Genes: 1580__SBML_DOTySBML_DOT__peg_._1887